One subsystem of EMBL GEMs Kluyvera cryocrescens NBRC 102467, a genome-scale metabolic model of Kluyvera cryocrescens NBRC 102467: 44 reactions and 29 genes.
The model file names no subsystems; reactions are grouped by the subsystem or pathway that their identifiers have in BiGG, VMH, KEGG or MetaCyc, so a group may be only a fragment of its pathway.

- 1,4-alpha-D-glucan [extracellular space] -> 1,4-alpha-D-glucan [periplasm]. 1,4-alpha-D-glucan transport via diffusion (extracellular to periplasm) irreversible (EC 2.4.1.161), encoded by KCR01S_RS05160 [WP_061280540_1] or KCR01S_RS14300 [WP_061283373_1].
- 2-Dehydro-D-gluconate [extracellular space] <-> 2-Dehydro-D-gluconate [periplasm]. Ketogluconate transport via diffusion  extracellular to periplasm, no gene assigned.
- 4-Hydroxybenzaldehyde [extracellular space] <-> 4-Hydroxybenzaldehyde [periplasm]. 4-hydroxybenzaldehyde transport via diffusion (extracellular to periplasm), encoded by KCR01S_RS18320 [WP_061284512_1] or KCR01S_RS20755 [WP_061284902_1].
- 4-Hydroxybenzoate [extracellular space] <-> 4-Hydroxybenzoate [periplasm]. 4-Hydroxybenzoate transport (extracellular), encoded by KCR01S_RS18320 [WP_061284512_1] or KCR01S_RS20755 [WP_061284902_1].
- N-Acetylneuraminate [extracellular space] <-> N-Acetylneuraminate [periplasm]. N-acetylneuraminate transport via diffusion (extracellular to periplasm), encoded by KCR01S_RS01885 [WP_072277057_1].
- Adenosine [extracellular space] <-> Adenosine [periplasm]. Adenosine transport via diffusion (extracellular to periplasm), encoded by KCR01S_RS08775 [WP_061282156_1].
- Arsenate [extracellular space] <-> Arsenate [periplasm]. Arsenate transporter (extracellular to periplasm), encoded by KCR01S_RS18320 [WP_061284512_1] or KCR01S_RS20755 [WP_061284902_1].
- Butanol [extracellular space] <-> Butanol [periplasm]. Butanol transport via diffusion (extracellular to periplasm), encoded by KCR01S_RS18320 [WP_061284512_1] or KCR01S_RS20755 [WP_061284902_1].
- Chloramphenicol [periplasm] + H+ [periplasm] -> H+ [cytosol] + Chloramphenicol [extracellular space]. Chloramphenicol transport via TolC system, encoded by (KCR01S_RS03085 [WP_061279762_1] and acrD [WP_061282951_1] and tolC [WP_061284391_1]) or (KCR01S_RS05215 [WP_061280568_1] and acrA [WP_061282046_1] and tolC [WP_061284391_1]) or (acrA [WP_061282046_1] and acrB [WP_061282048_1] and tolC [WP_061284391_1]) or (acrA [WP_061282046_1] and acrD [WP_061282951_1] and tolC [WP_061284391_1]).
- Deoxyadenosine [extracellular space] <-> Deoxyadenosine [periplasm]. Deoxyadenosine transport via diffusion (extracellular to periplasm), encoded by KCR01S_RS08775 [WP_061282156_1].
- Deoxycytidine [extracellular space] <-> Deoxycytidine [periplasm]. Deoxycytidine transport via diffusion (extracellular to periplasm), encoded by KCR01S_RS08775 [WP_061282156_1].
- Dodecanoate (n-C12:0) [extracellular space] -> Dodecanoate (n-C12:0) [periplasm]. Fatty acid (dodecanoate) transport via facilitated irreversible diffusion (extracellular to periplasm), encoded by fadL [WP_061285006_1].
- Doxorubicin [periplasm] + H+ [periplasm] -> H+ [cytosol] + Doxorubicin [extracellular space]. Doxorubicin transport via TolC system, encoded by (KCR01S_RS03085 [WP_061279762_1] and acrD [WP_061282951_1] and tolC [WP_061284391_1]) or (KCR01S_RS05215 [WP_061280568_1] and acrA [WP_061282046_1] and tolC [WP_061284391_1]) or (acrA [WP_061282046_1] and acrB [WP_061282048_1] and tolC [WP_061284391_1]) or (acrA [WP_061282046_1] and acrD [WP_061282951_1] and tolC [WP_061284391_1]).
- Deoxyuridine [extracellular space] <-> Deoxyuridine [periplasm]. Deoxyuridine transport via diffusion (extracellular to periplasm), encoded by KCR01S_RS08775 [WP_061282156_1].
- Ferric 2,3-dihydroxybenzoylserine [extracellular space] + H+ [periplasm] -> H+ [cytosol] + Ferric 2,3-dihydroxybenzoylserine [periplasm]. Ferric 2,3-dihydroxybenzoylserine transport via ton system (extracellular), encoded by (exbD [WP_052281894_1] and cirA [WP_061279413_1] and exbB [WP_061284329_1] and WP_082767982.1) or (exbD [WP_052281894_1] and KCR01S_RS10695 [WP_061282726_1] and exbB [WP_061284329_1] and WP_082767982.1).
- Fe-enterobactin [extracellular space] + H+ [periplasm] -> H+ [cytosol] + Fe-enterobactin [periplasm]. Fe-enterobactin transport via ton system (extracellular), encoded by exbD [WP_052281894_1] and KCR01S_RS07990 [WP_061281896_1] and exbB [WP_061284329_1] and WP_082767982.1.
- Ferroxamine [extracellular space] + H+ [periplasm] -> H+ [cytosol] + Ferroxamine [periplasm]. Ferroxamine transport via ton system (extracellular), encoded by (exbD [WP_052281894_1] and KCR01S_RS02355 [WP_061279598_1] and exbB [WP_061284329_1] and WP_082767982.1) or (exbD [WP_052281894_1] and KCR01S_RS06200 [WP_061281152_1] and exbB [WP_061284329_1] and WP_082767982.1) or (exbD [WP_052281894_1] and fhuA [WP_061282375_1] and exbB [WP_061284329_1] and WP_082767982.1).
- Fusidic acid [periplasm] + H+ [periplasm] -> H+ [cytosol] + Fusidic acid [extracellular space]. Fusidic acid transport via TolC system, encoded by (KCR01S_RS03085 [WP_061279762_1] and acrD [WP_061282951_1] and tolC [WP_061284391_1]) or (KCR01S_RS05215 [WP_061280568_1] and acrA [WP_061282046_1] and tolC [WP_061284391_1]) or (acrA [WP_061282046_1] and acrB [WP_061282048_1] and tolC [WP_061284391_1]) or (acrA [WP_061282046_1] and acrD [WP_061282951_1] and tolC [WP_061284391_1]).
- Guanine [extracellular space] <-> Guanine [periplasm]. Guanine transport via diffusion (extracellular to periplasm), encoded by KCR01S_RS08775 [WP_061282156_1] or KCR01S_RS18320 [WP_061284512_1] or KCR01S_RS20755 [WP_061284902_1].
- Hexadecanoate (n-C16:0) [extracellular space] -> Hexadecanoate (n-C16:0) [periplasm]. Hexadecanoate transport via facilitated irreversible diffusion (extracellular to periplasm), encoded by fadL [WP_061285006_1].
- Hexadecenoate (n-C16:1) [extracellular space] -> Hexadecenoate (n-C16:1) [periplasm]. Hexadecenoate transport via facilitated irreversible diffusion (extracellular to periplasm), encoded by fadL [WP_061285006_1].
- 4-Hydroxyphenylacetate [extracellular space] <-> 4-Hydroxyphenylacetate [periplasm]. 4-hydroxyphenylacetate transport via diffusion (extracellular to periplasm), encoded by ompC [WP_061279534_1] or KCR01S_RS02635 [WP_061279608_1] or mak [WP_061284641_1] or phoE [WP_061285173_1] or KCR01S_RS01885 [WP_072277057_1].
- Inosine [extracellular space] <-> Inosine [periplasm]. Inosine transport via diffusion (extracellular to periplasm), encoded by KCR01S_RS08775 [WP_061282156_1].
- Maltohexaose [extracellular space] -> Maltohexaose [periplasm]. Maltohexaose transport via diffusion (extracellular to periplasm) irreversible, encoded by KCR01S_RS05160 [WP_061280540_1] or KCR01S_RS14300 [WP_061283373_1].
- Maltopentaose [extracellular space] -> Maltopentaose [periplasm]. MaltopentaoseMaltotriose transport via diffusion (extracellular to periplasm) irreversible, encoded by KCR01S_RS05160 [WP_061280540_1] or KCR01S_RS14300 [WP_061283373_1].
- Maltose [extracellular space] -> Maltose [periplasm]. MaltoseMaltotriose transport via diffusion (extracellular to periplasm) irreversible, encoded by KCR01S_RS05160 [WP_061280540_1] or KCR01S_RS14300 [WP_061283373_1].
- Maltotriose [extracellular space] -> Maltotriose [periplasm]. Maltotriose transport via diffusion (extracellular to periplasm) irreversible, encoded by KCR01S_RS05160 [WP_061280540_1] or KCR01S_RS14300 [WP_061283373_1].
- Maltotetraose [extracellular space] -> Maltotetraose [periplasm]. MaltotetraoseMaltotriose transport via diffusion (extracellular to periplasm) irreversible, encoded by KCR01S_RS05160 [WP_061280540_1] or KCR01S_RS14300 [WP_061283373_1].
- H+ [periplasm] + Minocycline [periplasm] -> H+ [cytosol] + Minocycline [extracellular space]. Minocycline transport via TolC system, encoded by (KCR01S_RS03085 [WP_061279762_1] and acrD [WP_061282951_1] and tolC [WP_061284391_1]) or (KCR01S_RS05215 [WP_061280568_1] and acrA [WP_061282046_1] and tolC [WP_061284391_1]) or (acrA [WP_061282046_1] and acrB [WP_061282048_1] and tolC [WP_061284391_1]) or (acrA [WP_061282046_1] and acrD [WP_061282951_1] and tolC [WP_061284391_1]).
- Nitrogen [extracellular space] <-> Nitrogen [periplasm]. Nitrogen exchange, diffusion (extra-organism to periplasm), encoded by KCR01S_RS18320 [WP_061284512_1] or KCR01S_RS20755 [WP_061284902_1].
- Octadecanoate (n-C18:0) [extracellular space] -> Octadecanoate (n-C18:0) [periplasm]. Octadecanoate transport via facilitated irreversible diffusion (extracellular to periplasm), encoded by fadL [WP_061285006_1].
- Octadecenoate (n-C18:1) [extracellular space] -> Octadecenoate (n-C18:1) [periplasm]. Octadecenoate (n-C18:1) transport via facilitated irreversible diffusion (extracellular to periplasm), encoded by fadL [WP_061285006_1].
- Oxalate [extracellular space] <-> Oxalate [periplasm]. Oxalate:Formate antiporter (extracellular to periplasm), encoded by KCR01S_RS18320 [WP_061284512_1] or KCR01S_RS20755 [WP_061284902_1].
- H+ [periplasm] + Salmochelin-S4-Fe-III [extracellular space] -> H+ [cytosol] + Salmochelin-S4-Fe-III [periplasm]. Salmochelin S4 Fe III transport via ton system extracellular, encoded by (exbD [WP_052281894_1] and cirA [WP_061279413_1] and exbB [WP_061284329_1] and WP_082767982.1) or (exbD [WP_052281894_1] and KCR01S_RS07990 [WP_061281896_1] and exbB [WP_061284329_1] and WP_082767982.1) or (KCR01S_RS07990 [WP_061281896_1] and yfcF [WP_061284125_1] and kup [WP_061284944_1] and rbsD [WP_061284945_1]).
- Toluene [extracellular space] <-> Toluene [periplasm]. Toluene  outer membrane porin transport, encoded by KCR01S_RS18320 [WP_061284512_1] or KCR01S_RS20755 [WP_061284902_1].
- Tetradecanoate (n-C14:0) [extracellular space] -> Tetradecanoate (n-C14:0) [periplasm]. Tetradecanoate transport via facilitated irreversible diffusion (extracellular to periplasm), encoded by fadL [WP_061285006_1].
- Tetradecenoate (n-C14:1) [extracellular space] -> Tetradecenoate (n-C14:1) [periplasm]. Tetradecenoate transport via facilitated irreversible diffusion (extracellular to periplasm), encoded by fadL [WP_061285006_1].
- H+ [periplasm] + Tetracycline [periplasm] -> H+ [cytosol] + Tetracycline [extracellular space]. Tetracycline transport via TolC system, encoded by (KCR01S_RS03085 [WP_061279762_1] and acrD [WP_061282951_1] and tolC [WP_061284391_1]) or (KCR01S_RS05215 [WP_061280568_1] and acrA [WP_061282046_1] and tolC [WP_061284391_1]) or (acrA [WP_061282046_1] and acrB [WP_061282048_1] and tolC [WP_061284391_1]) or (acrA [WP_061282046_1] and acrD [WP_061282951_1] and tolC [WP_061284391_1]).
- Uridine [extracellular space] <-> Uridine [periplasm]. Uridine transport via diffusion (extracellular to periplasm), encoded by KCR01S_RS08775 [WP_061282156_1].
- Vanillin [extracellular space] <-> Vanillin [periplasm]. Vanillin transport via diffusion  extracellular to periplasm, no gene assigned.
- Novobiocin [extracellular space] <-> Novobiocin [periplasm]. Novobiocin transport via diffusion (extracellular to periplasm), spontaneous (no gene).
- H+ [periplasm] + Novobiocin [periplasm] -> H+ [cytosol] + Novobiocin [extracellular space]. Novobiocin transport via TolC system, encoded by (KCR01S_RS03085 [WP_061279762_1] and acrD [WP_061282951_1] and tolC [WP_061284391_1]) or (KCR01S_RS05215 [WP_061280568_1] and acrA [WP_061282046_1] and tolC [WP_061284391_1]) or (acrA [WP_061282046_1] and acrB [WP_061282048_1] and tolC [WP_061284391_1]) or (acrA [WP_061282046_1] and acrD [WP_061282951_1] and tolC [WP_061284391_1]).
- Rifampin [extracellular space] <-> Rifampin [periplasm]. Rifampin transport via diffusion (extracellular to periplasm), spontaneous (no gene).
- H+ [periplasm] + Rifampin [periplasm] -> H+ [cytosol] + Rifampin [extracellular space]. Rifampin transport via TolC system, encoded by (KCR01S_RS03085 [WP_061279762_1] and acrD [WP_061282951_1] and tolC [WP_061284391_1]) or (KCR01S_RS05215 [WP_061280568_1] and acrA [WP_061282046_1] and tolC [WP_061284391_1]) or (acrA [WP_061282046_1] and acrB [WP_061282048_1] and tolC [WP_061284391_1]) or (acrA [WP_061282046_1] and acrD [WP_061282951_1] and tolC [WP_061284391_1]).

Genes: KCR01S_RS05160, KCR01S_RS14300, KCR01S_RS18320, KCR01S_RS20755, KCR01S_RS01885, KCR01S_RS08775, KCR01S_RS03085, acrD, tolC, KCR01S_RS05215, acrA, acrB, fadL, exbD, cirA, exbB, WP_082767982.1, KCR01S_RS10695, KCR01S_RS07990, KCR01S_RS02355, KCR01S_RS06200, fhuA, ompC, KCR01S_RS02635, mak, phoE, yfcF, kup, rbsD

Subsystem: Transport, Outer Membrane